# Chloroalkane and chloroalkene degradation - Azoarcus sp. CIB
KEGG pathway azi00625
Organism: Azoarcus sp. CIB (Prokaryotes > Bacteria > Betaproteobacteria > Azoarcus)
The steps and any description are KEGG's general ones. This genome's genes are matched to them by orthology.
Class: Metabolism > Xenobiotics biodegradation and metabolism

## Reactions
  2-Chloroethanol => Chloroacetaldehyde. 2-Chloroethanol + 2 Ferricytochrome c <=> Chloroacetaldehyde + 2 Ferrocytochrome c + 2 H+ (R05285, EC 1.1.2.8). Catalysed by alcohol dehydrogenase (cytochrome c): AzCIB_1049, AzCIB_3863.
  Chloroacetaldehyde => Chloroacetic acid. Chloroacetaldehyde + NAD+ + H2O <=> Chloroacetic acid + NADH + H+ (R05286, EC 1.2.1.3). Catalysed by aldehyde dehydrogenase (NAD+): AzCIB_3387.
  Chloroacetic acid => Glycolate. Chloroacetic acid + H2O <=> Glycolate + Hydrochloric acid (R05287, EC 3.8.1.2). Catalysed by 2-haloacid dehalogenase: AzCIB_3261.
  trans-3-Chloro-2-propene-1-ol => trans-3-Chloroallyl aldehyde. trans-3-Chloro-2-propene-1-ol + NAD+ <=> trans-3-Chloroallyl aldehyde + NADH + H+ (R05233, EC 1.1.1.1). Catalysed by S-(hydroxymethyl)glutathione dehydrogenase / alcohol dehydrogenase: AzCIB_1010.
  trans-3-Chloroallyl aldehyde => trans-3-Chloroacrylic acid. trans-3-Chloroallyl aldehyde + H2O <=> trans-3-Chloroacrylic acid + 2 H+ (R05237, EC 1.2.1.3). Catalysed by aldehyde dehydrogenase (NAD+): AzCIB_3387.
  cis-3-Chloro-2-propene-1-ol => cis-3-Chloroallyl aldehyde. cis-3-Chloro-2-propene-1-ol + NAD+ <=> cis-3-Chloroallyl aldehyde + NADH + H+ (R05234, EC 1.1.1.1). Catalysed by S-(hydroxymethyl)glutathione dehydrogenase / alcohol dehydrogenase: AzCIB_1010.
  cis-3-Chloroallyl aldehyde => cis-3-Chloroacrylic acid. cis-3-Chloroallyl aldehyde + H2O <=> cis-3-Chloroacrylic acid + 2 H+ (R05238, EC 1.2.1.3). Catalysed by aldehyde dehydrogenase (NAD+): AzCIB_3387.
  Acetylene => Ethylene. Acetylene + Reduced ferredoxin + 2 H+ + ATP + H2O <=> Ethylene + Oxidized ferredoxin + ADP + Orthophosphate (R05496, EC 1.18.6.1). Catalysed by nitrogenase molybdenum-iron protein alpha chain: AzCIB_0705; nitrogenase iron protein NifH: AzCIB_0706; nitrogenase molybdenum-iron protein beta chain: AzCIB_0704.
